blankName (saracardoso/Metabolic_Models): Pentose phosphate pathway
Organism: Homo sapiens
29 reactions and 29 genes.

- ribose-5-phosphate <=> ribulose-5-phosphate in the endoplasmic reticulum. MAR04351 (EC 5.3.1.6), encoded by RPIA. PMID 14690456, 14988808, 15234337, 2843500.
- ribose-1-phosphate <=> ribose-5-phosphate in the cytosol. MAR04354 (EC 5.4.2.2, 5.4.2.7), encoded by PGM1 or PGM2. PMID 14953458, 3023765, 5769188, 8050998.
- ATP + ribose-5-phosphate => AMP + H+ + PRPP in the cytosol. MAR04052 (EC 2.7.6.1), encoded by PRPS2 or PRPS1 or PRPS1L1. PMID 11101685, 7572345.
- ADP + H+ + ribose-5-phosphate <=> ATP + ribose in the cytosol. MAR04350 (EC 2.7.1.15), encoded by BABAM2 or RBKS. PMID 13295274, 17618002.
- H+ + NADH + ribose <=> NAD+ + ribitol in the cytosol. MAR04841 (EC 1.2.1.5), encoded by ALDH3B1 or ALDH3A1 or ALDH3B2 or ALDH1A3. PMID 15234337.
- ribose-5-phosphate <=> ribulose-5-phosphate in the cytosol. MAR04352 (EC 5.3.1.6), encoded by RPIA. PMID 14690456, 14988808, 15234337, 2843500.
- 2 ribulose-5-phosphate <=> 2 D-xylulose-5-phosphate in the cytosol. Ribulose 5-Phosphate 3-Epimerase (EC 5.1.3.1), encoded by RPE. PMID 4382012, 13575411.
- D-xylulose-5-phosphate + erythrose-4-phosphate <=> fructose-6-phosphate + GAP in the cytosol. MAR04404 (EC 2.2.1.1), encoded by TKTL1 or TKTL2 or TKT. PMID 234468, 2495942, 2843500, 3089282, 5141430, 7115375, 7154948, 9924800.
- GAP + sedoheptulose-7-phosphate <=> erythrose-4-phosphate + fructose-6-phosphate in the cytosol. MAR04565 (EC 2.2.1.2), encoded by TALDO1. PMID 8549825.
- D-xylulose-5-phosphate + ribose-5-phosphate <=> GAP + sedoheptulose-7-phosphate in the cytosol. MAR04501 (EC 2.2.1.1), encoded by TKTL1 or TKTL2 or TKT. PMID 13385248, 2495942.
- D-xylulose-5-phosphate => ribulose-5-phosphate in the cytosol. MAR04477 (EC 5.1.3.1), encoded by RPE or RPEL1. PMID 15234337, 234468, 2843500. Closed in the default model.
- ADP + H+ + sedoheptulose-1,7-bisphosphate => ATP + sedoheptulose-7-phosphate in the cytosol. MAR04567 (EC 2.7.1.11), encoded by PFKP or PFKL or PFKM. PMID 4084320, 4272358. Closed in the default model.
- H+ + sedoheptulose-1,7-bisphosphate + UDP => sedoheptulose-7-phosphate + UTP in the cytosol. MAR04568 (EC 2.7.1.11), encoded by PFKP or PFKL or PFKM. PMID 11945275. Closed in the default model.
- 2-deoxy-D-ribose-1-phosphate <=> 2-deoxy-D-ribose-5-phosphate in the cytosol. MAR04710 (EC 5.4.2.7), encoded by PGM2 or ST20. PMID 3023765.
- 2-deoxy-D-ribose-5-phosphate => acetaldehyde + GAP in the cytosol. MAR04398 (EC 4.1.2.4), encoded by DERA. PMID 4989681, 9226884. Closed in the default model.
- ATP + deoxyribose => 2-deoxy-D-ribose-5-phosphate + ADP + H+ in the cytosol. MAR08074 (EC 2.7.1.15), encoded by BABAM2 or RBKS.
- NAD+ + D-Arabitol <=> H+ + L-xylulose + NADH in the cytosol. L-Arabinitol 4-Dehydrogenase (EC 3.1.1.4), no gene assigned. PMID 16435225.
- H2O + Glycyl-Phenylalanine => glycine + phenylalanine in the cytosol. Hydrolysis of Glycylphenylalanine, no gene assigned. Closed in the default model.
- glucose-6-phosphate + NADP+ => glucono-1,5-lactone-6-phosphate + H+ + NADPH in the endoplasmic reticulum. MAR04304 (EC 1.1.1.49), encoded by G6PD. PMID 15774558, 16756494, 2753047, 4169027.
- glucono-1,5-lactone-6-phosphate + H2O => 6-phospho-D-gluconate + H+ in the endoplasmic reticulum. MAR04623 (EC 3.1.1.31), encoded by H6PD or PGLS. PMID 3858849, 3932573, 6852020, 971315. Closed in the default model.
- 6-phospho-D-gluconate + NADP+ => CO2 + NADPH + ribulose-5-phosphate in the endoplasmic reticulum. MAR04473 (EC 1.1.1.44), encoded by PGD. PMID 12398160, 1504088, 15558954, 16756494, 2753047, 3943305, 6212636, 7194116, 7225115, 7623792. Closed in the default model.
- glucono-1,5-lactone-6-phosphate + H+ + NADH <=> glucose-6-phosphate + NAD+ in the endoplasmic reticulum. MAR08653 (EC 3.1.1.31), encoded by H6PD or PGLS.
- glucono-1,5-lactone-6-phosphate + H+ + NADPH <=> glucose-6-phosphate + NADP+ in the cytosol. MAR04306 (EC 1.1.1.49), encoded by G6PD. PMID 15774558, 16756494, 2753047, 4169027.
- 3 glucose-6-phosphate + 3 NADP+ => 3 glucono-1,5-lactone-6-phosphate + 3 H+ + 3 NADPH in the cytosol. Glucose 6-Phosphate Dehydrogenase, encoded by G6PD. PMID 4382012, 13575411.
- glucono-1,5-lactone-6-phosphate + H2O => 6-phospho-D-gluconate + H+ in the cytosol. MAR04625 (EC 3.1.1.31), encoded by H6PD or PGLS. PMID 3858849, 3932573, 6852020, 971315. Closed in the default model.
- 6-phospho-D-gluconate + NADP+ => CO2 + NADPH + ribulose-5-phosphate in the cytosol. MAR04474 (EC 1.1.1.44), encoded by PGD. PMID 12398160, 1504088, 15558954, 16756494, 2753047, 3943305, 6212636, 7194116, 7225115, 7623792. Closed in the default model.
- 6-phospho-D-gluconate + ADP + H+ <=> ATP + D-gluconic acid in the cytosol. MAR04476 (EC 2.3.1.57), encoded by SAT1 or SAT2. PMID 10978316.
- 3 6-phospho-D-gluconate + 3 NADP+ => 3 CO2 + 3 NADPH + 3 ribulose-5-phosphate in the cytosol. Phosphogluconate Dehydrogenase (EC 1.1.1.44), encoded by PGD. PMID 4382012, 13575411. Closed in the default model.
- 3 glucono-1,5-lactone-6-phosphate + 3 H2O => 3 6-phospho-D-gluconate + 3 H+ in the cytosol. 6-Phosphogluconolactonase (EC 3.1.1.31), encoded by PGLS. PMID 4382012, 13575411.

Genes: PRPS2, PRPS1, PRPS1L1, G6PD, BABAM2, RBKS, RPIA, PGM1, PGM2, DERA, TKTL1, TKTL2, TKT, PGD, SAT1, SAT2, RPE, RPEL1, TALDO1, PFKP, PFKL, PFKM, H6PD, PGLS, ST20, ALDH3B1, ALDH3A1, ALDH3B2, ALDH1A3